One subsystem of Gut microbiome atlas model msp_0823, a genome-scale metabolic model of [Ruminococcus] sp. CAG:724 (metagenomic species pangenome msp_0823): 7 reactions.
The model file names no subsystems; reactions are grouped by the subsystem or pathway that their identifiers have in BiGG, VMH, KEGG or MetaCyc, so a group may be only a fragment of its pathway.

1. Pyruvate:carbon-dioxide ligase (ADP-forming), EC 6.4.1.1
   ATP + Pyruvate + H2CO3 <=> ADP + Phosphate + Oxaloacetate + H+  (cytosol)

2. Isocitrate:NAD+ oxidoreductase (decarboxylating), EC 1.1.1.41, 1.1.1.286
   NAD + Isocitrate => NADH + CO2 + 2-Oxoglutarate  (cytosol)

3. 2-oxoglutarate:ferredoxin oxidoreductase (decarboxylating), EC 1.2.7.3
   CoA + 2-Oxoglutarate + 2 Oxidizedferredoxin => CO2 + 2 H+ + Succinyl-CoA + 2 Reducedferredoxin  (cytosol)

4. (S)-Malate hydro-lyase, EC 4.2.1.2
   L-Malate <=> H2O + Fumarate  (cytosol)

5. Succinate:ubiquinone oxidoreductase, EC 1.3.5.1
   Succinate + Q <=> Fumarate + QH2  (cytosol)

6. citrate hydro-lyase, EC 4.2.1.3, 4.2.1.4
   Citrate <=> H2O + cis-Aconitate  (cytosol)

7. isocitrate hydro-lyase, EC 4.2.1.3
   Isocitrate <=> H2O + cis-Aconitate  (cytosol)

Subsystem: Citrate cycle (TCA cycle)